Bacteroides_carvme_gapfilled_arul (Aruldoss-Immanuel/Community_model): Glutamate metabolism
Organism: an organism or community that the file does not name
9 reactions and 12 genes.
The model file names no subsystems; reactions are grouped by the subsystem or pathway that their identifiers have in BiGG, VMH, KEGG or MetaCyc, so a group may be only a fragment of its pathway.

1. Glutaminase, EC 1.4.1.13, 1.4.7.1, 3.5.1.2, 3.5.1.38, 4.3.3.6, 6.3.4.2, 6.3.5.2, 6.3.5.4, 6.3.5.5
   L-Glutamine + H2O -> L-Glutamate + Ammonium  (periplasm)
   Genes: QMW85198_1 or QMW87573_1

2. UDP N acetylglucosamine diphosphorylase, EC 2.7.7.23
   N-Acetyl-D-glucosamine 1-phosphate + H+ + UTP <-> Diphosphate + UDP-N-acetyl-D-galactosamine  (cytosol)

3. Glutamine synthetase, EC 6.3.1.2
   ATP + L-Glutamate + Ammonium -> ADP + L-Glutamine + H+ + Phosphate  (cytosol)
   Genes: QMW87814_1

4. Glutaminase, EC 1.4.1.13, 1.4.7.1, 3.5.1.2, 3.5.1.38, 4.3.3.6, 6.3.4.2, 6.3.5.2, 6.3.5.4, 6.3.5.5
   L-Glutamine + H2O -> L-Glutamate + Ammonium  (cytosol)
   Genes: QMW85016_1 or QMW86605_1 or QMW87797_1 or QMW89171_1

5. Glutamate Decarboxylase, EC 4.1.1.15
   L-Glutamate + H+ -> 4-Aminobutanoate + CO2  (cytosol)
   Genes: QMW85015_1

6. Glutamate dehydrogenase  NAD, EC 1.4.1.2, 1.4.1.3, 1.4.1.4
   L-Glutamate + H2O + NAD+ <-> 2-Oxoglutarate + H+ + NADH + Ammonium  (cytosol)
   Genes: QMW88912_1

7. Glutamate dehydrogenase (NADP), EC 1.4.1.13, 1.4.1.3, 1.4.1.4
   L-Glutamate + H2O + NADP+ <-> 2-Oxoglutarate + H+ + NADPH + Ammonium  (cytosol)
   Genes: QMW88912_1

8. Glutamate synthase  NADH2, EC 1.4.1.14
   2-Oxoglutarate + L-Glutamine + H+ + NADH -> 2 L-Glutamate + NAD+  (cytosol)
   Genes: QMW87598_1 or QMW88460_1

9. Glutamate synthase (NADPH), EC 1.4.1.13
   2-Oxoglutarate + L-Glutamine + H+ + NADPH -> 2 L-Glutamate + NADP+  (cytosol)
   Genes: QMW87597_1 or QMW88460_1 or (QMW87597_1 and QMW87598_1)